Steroid degradation in Escherichia coli (strain ATCC 8739 / DSM 1576 / Crooks)
Subsystem of Path2Models BMID000000141760, a genome-scale metabolic model of Escherichia coli (strain ATCC 8739 / DSM 1576 / Crooks). It holds 6 reactions and 2 genes.
The model assigns no subsystems; reactions are grouped by the KEGG pathway of their KEGG reaction, so a group may be only a fragment of its pathway. Arrows are two-way because the pipeline did not curate directions.

1. 4,5:9,10-diseco-3-hydroxy-5,9,17-trioxoandrosta-1(10),2-diene-4-oate hydrolase ( (2Z,4Z)-2-hydroxyhexa-2,4-dienoate-forming) (MNXR61251_i), EC 3.7.1.17
   H2O + 3-Hydroxy-5,9,17-trioxo-4,5:9,10-disecoandrosta-1(10),2-dien-4-oate <=> H(+) + 2-Hydroxy-cis-hex-2,4-dienoate + 9,17-dioxo-1,2,3,4,10,19-hexanorandrostan-5-oate  (intracellular)
   Genes: MetaCyc_GI3G_3348_MONOMER
   KEGG R09883

2. 3,4-Dihydroxy-9,10-secoandrosta-1,3,5(10)-triene-9,17-dione:oxygen 4,5-oxidoreductase (decyclizing) (MNXR56775_i), EC 1.13.11.25
   H(+) + 3-Hydroxy-5,9,17-trioxo-4,5:9,10-disecoandrosta-1(10),2-dien-4-oate <=> 3,4-dihydroxy-9,10-secoandrosta-1,3,5(10)-triene-9,17-dione + dioxygen  (intracellular)
   KEGG R04597

3. 3-hydroxy-9,10-secoandrosta-1,3,5(10)-triene-9,17-dione,FMNH2:oxygen oxidoreductase (MNXR61233_i), EC 1.14.14.12
   H(+) + H2O + 3,4-dihydroxy-9,10-secoandrosta-1,3,5(10)-triene-9,17-dione + flavin mononucleotide <=> FMNH2 + dioxygen + 3-hydroxy-9,10-secoandrosta-1,3,5(10)-triene-9,17-dione  (intracellular)
   KEGG R09819

4. R09885 (MNXR19078_i)
   3-hydroxy-9,10-secoandrosta-1,3,5(10)-triene-9,17-dione <=> 9alpha-hydroxyandrosta-1,4-diene-3,17-dione  (intracellular)
   KEGG R09885

5. androsta-1,4-diene-3,17-dione,NADH:oxygen oxidoreductase (9alpha-hydroxylating) (MNXR19062_i), EC 1.14.13.142
   H2O + 9alpha-hydroxyandrosta-1,4-diene-3,17-dione + NAD(+) <=> H(+) + NADH(2-) + androsta-1,4-diene-3,17-dione + dioxygen  (intracellular)
   Genes: MetaCyc_GI3G_2309_MONOMER
   KEGG R09860

6. androstenedione:acceptor Delta1-oxidoreductase (MNXR58216_i), EC 1.3.99.4
   androstenedione + an oxidized electron acceptor <=> AH2 + androsta-1,4-diene-3,17-dione  (intracellular)
   KEGG R09884